KBase model GCF_001499615.1: Carotenoid biosynthesis
Organism: Acetobacter senegalensis
3 reactions and 3 genes.
The model file names no subsystems; reactions are grouped by the subsystem or pathway that their identifiers have in BiGG, VMH, KEGG or MetaCyc, so a group may be only a fragment of its pathway.

reaction | equation | compartment | EC | gene rule | PMID
rxn01489_c0: Geranylgeranyl-diphosphate:geranylgeranyl-diphosphate geranylgeranyltransferase | 2 Geranylgeranyl diphosphate → PPi + H+ + Prephytoene diphosphate | cytosol | 2.5.1.32, 2.5.1.99 | ASN_RS10015 and hpnD [ASN_RS10005] and hpnC [ASN_RS10010] | -
rxn02945_c0: prephytoene diphosphate:geranylgeranyl-diphosphate geranylgeranyltransferase | Prephytoene diphosphate → PPi + H+ + 15-cis-Phytoene | cytosol | 2.5.1.32 | ASN_RS10015 and hpnD [ASN_RS10005] and hpnC [ASN_RS10010] | -
rxn05031_c0: prephytoene diphosphate:geranylgeranyl-diphosphate geranylgeranyltransferase | Prephytoene diphosphate → PPi + H+ + Phytoene | cytosol | 2.5.1.32 | ASN_RS10015 and hpnD [ASN_RS10005] and hpnC [ASN_RS10010] | -

Genes: ASN_RS10015, hpnD, hpnC